Bacillus_subtilis_subsp._subtilis_str._168_SEED_model (yw595/SEED): Cysteine and methionine metabolism
Organism: Bacillus subtilis subsp. subtilis str. 168
16 reactions and 18 genes.
The model file names no subsystems; reactions are grouped by the subsystem or pathway that their identifiers have in BiGG, VMH, KEGG or MetaCyc, so a group may be only a fragment of its pathway.

1. 2,3-diketo-5-methylthiopentyl-1-phosphate enolase (rxn05105_2), EC 3.1.3.77
   H+ + 2-Hydroxy-3-keto-5-methylthiopentenyl-1-phosphate → 2,3-diketo5-methylthio-1-phosphopentane  (cytosol)
   Genes: mtnW

2. rxn11033 (rxn11033_2), EC 3.1.3.77, 3.1.3.87
   2-Hydroxy-3-keto-5-methylthiopentenyl-1-phosphate → Phosphate + 1,2-dihydroxy-3-keto-5-methylthiopentene  (cytosol)
   Genes: mtnX

3. 5-Methyltetrahydropteroyltri-L-glutamate:L-homocysteine (rxn03052_2), EC 2.1.1.14
   Homocysteine + 5-Methyltetrahydropteroyltri-L-glutamate ⇌ L-Methionine + Tetrahydropteroyltri-L-glutamate  (cytosol)
   Genes: metE

4. ATP:L-methione S-adenosyltransferase (rxn00126_2), EC 2.5.1.6
   H2O + ATP + L-Methionine → Phosphate + PPi + S-Adenosyl-L-methionine  (cytosol)
   Genes: peg.3058

5. rxn04551 (rxn04551_2), EC 2.1.1.-
   S-Adenosyl-L-methionine → S-Adenosyl-homocysteine + H+  (cytosol)
   Genes: X7

6. S-Adenosyl-L-homocysteine homocysteinylribohydrolase (rxn00143_2), EC 3.2.2.9
   H2O + S-Adenosyl-homocysteine ⇌ Adenine + S-Ribosylhomocysteine  (cytosol)
   Genes: mtnN

7. Methylthioadenosine methylthioribohydrolase (rxn01021_2), EC 3.2.2.9
   H2O + 5-Methylthioadenosine ⇌ Adenine + 5-Methylthio-D-ribose  (cytosol)
   Genes: mtnN

8. ATP:S5-methyl-5-thio-D-ribose 1-phosphotransferase (rxn02894_2), EC 2.7.1.100
   ATP + 5-Methylthio-D-ribose ⇌ ADP + methylthioribose-1-phosphate  (cytosol)
   Genes: mtnK

9. 5-Methylthio-5-deoxy-D-ribose-1-phosphate ketol-isomerase (rxn03057_2), EC 5.3.1.23
   methylthioribose-1-phosphate ⇌ methylthioribulose-1-phosphate  (cytosol)
   Genes: mtnApeg.1357

10. S-Methyl-5-thio-D-ribulose-1-phosphate hydro-lyase (rxn05104_2), EC 4.2.1.109
   methylthioribulose-1-phosphate → H2O + 2,3-diketo5-methylthio-1-phosphopentane  (cytosol)
   Genes: mtnBpeg.1363

11. Acetyl-CoA:L-homoserine O-acetyltransferase (rxn01303_2), EC 2.3.1.31
   Acetyl-CoA + L-Homoserine → CoA + O-Acetyl-L-homoserine  (cytosol)
   Genes: metA

12. O-Acetyl-L-homoserine succinate-lyase (adding cysteine) (rxn02302_2), EC 2.5.1.49
   L-Cysteine + O-Acetyl-L-homoserine ⇌ Acetate + Cystathionine  (cytosol)
   Genes: metIpeg.1188

13. O3-Acetyl-L-serine acetate-lyase (adding hydrogen sulfide) (rxn02246_2), EC 2.5.1.47
   H2S2O3 + O-Acetyl-L-serine ⇌ Acetate + S-sulfocysteine  (cytosol)
   Genes: (peg.73) or (mccA)

14. serine O-acetyltransferase (rxn00423_2), EC 2.3.1.30
   Acetyl-CoA + L-Serine → CoA + O-Acetyl-L-serine  (cytosol)
   Genes: peg.93

15. O3-Acetyl-L-serine acetate-lyase (adding hydrogen sulfide) (rxn00649_2), EC 2.5.1.65
   H2S + O-Acetyl-L-serine → Acetate + H+ + L-Cysteine  (cytosol)
   Genes: (peg.73) or (mccApeg.2729)

16. L-Cysteine L-homocysteine-lyase (deaminating) (rxn00566_2), EC 4.4.1.1
   H2O + L-Cysteine → NH3 + Pyruvate + H2S  (cytosol)
   Genes: (mccB) or (peg.1320peg.1189) or (peg.3147) or (peg.73)

Genes: mtnW, mtnX, metE, metA, peg.93, peg.3058, mccB, peg.1320peg.1189, peg.3147, peg.73, mtnN, mtnK, mtnApeg.1357, mtnBpeg.1363, metIpeg.1188, mccApeg.2729, mccA, X7